Taurine and hypotaurine metabolism in Gardnerella vaginalis
Subsystem of 2702.98 (emmamglass/bacterialvaginosis_interactions), a genome-scale metabolic model of Gardnerella vaginalis. It holds 3 reactions and 2 genes.
The model file names no subsystems; reactions are grouped by the subsystem or pathway that their identifiers have in BiGG, VMH, KEGG or MetaCyc, so a group may be only a fragment of its pathway.
Identifiers like gvh:HMPREF9231_0976 are KEGG genes, often of other species, which seem to stand in for this genome's matching genes.

1. Acetate Kinase (Ec:2.7.2.1), EC 2.7.2.15
   ATP + Acetate <-> ADP + Acetylphosphate  (cytosol)
   Genes: gvh:HMPREF9231_0976

2. Acetyl-Coa:Phosphate Acetyltransferase, EC 2.3.1.8
   Phosphate + Acetyl-CoA <-> CoA + Acetylphosphate  (cytosol)
   Genes: gvh:HMPREF9231_0975

3. Cysteamine:oxygen oxidoreductase, EC 1.13.11.19
   Cysteamine + O2 <-> Hypotaurine + H+  (cytosol)